AGORA2 Streptococcus sanguinis SK1: Ubiquinone and other terpenoid-quinone biosynthesis
Organism: Streptococcus sanguinis SK1
16 reactions and 1 gene.

1. Chorismate pyruvate lyase, EC 4.1.3.40
   chorismate -> 4-hydroxybenzoate + Pyruvate  (cytosol)

2. Hydroxybenzoate octaprenyltransferase, EC 2.5.1.39
   4-hydroxybenzoate + all-trans-Octaprenyl diphosphate -> 3-Octaprenyl-4-hydroxybenzoate + Diphosphate  (cytosol)

3. Octaprenyl-hydroxybenzoate decarboxylase, EC 4.1.1.-
   3-Octaprenyl-4-hydroxybenzoate + H+ -> 2-Octaprenylphenol + CO2  (cytosol)

4. 2-Octaprenylphenol hydroxylase (anaerobic)
   2-Octaprenylphenol + 2 ATP + 3 H2O + NAD+ -> 2-Octaprenyl-6-hydroxyphenol + 2 ADP + 3 H+ + NADH + 2 phosphate  (cytosol)

5. 2-octaprenyl-6-hydroxyphenol methylase, EC 2.1.1.222, 2.1.1.64
   2-Octaprenyl-6-hydroxyphenol + S-Adenosyl-L-methionine -> 2-Octaprenyl-6-methoxyphenol + S-Adenosyl-L-homocysteine + H+  (cytosol)

6. 2-octaprenyl-6-methoxyphenol hydroxylase (anaerobic), EC 1.14.13.-
   2-Octaprenyl-6-methoxyphenol + 2 ATP + 3 H2O + NAD+ -> 2-Octaprenyl-6-methoxy-1,4-benzoquinol + 2 ADP + 3 H+ + NADH + 2 phosphate  (cytosol)

7. 2-Octaprenyl-6-methoxy-benzoquinol methylase, EC 2.1.1.201
   2-Octaprenyl-6-methoxy-1,4-benzoquinol + S-Adenosyl-L-methionine -> 2-Octaprenyl-3-methyl-6-methoxy- 1,4-benzoquinol + S-Adenosyl-L-homocysteine + H+  (cytosol)

8. 2-Octaprenyl-3-methyl-6-methoxy-1,4-benzoquinol hydroxylase (anaerobic), EC 1.14.13.-
   2-Octaprenyl-3-methyl-6-methoxy- 1,4-benzoquinol + 2 ATP + 3 H2O + NAD+ -> 2-Octaprenyl-3-methyl-5-hydroxy-6-methoxy-1,4-benzoquinol + 2 ADP + 3 H+ + NADH + 2 phosphate  (cytosol)

9. 3-Dimethylubiquinonol 3-methyltransferase, EC 2.1.1.64
   2-Octaprenyl-3-methyl-5-hydroxy-6-methoxy-1,4-benzoquinol + S-Adenosyl-L-methionine -> S-Adenosyl-L-homocysteine + H+ + Ubiquinol-8  (cytosol)

10. S-adenosylmethione:2-demthylmenaquinone methyltransferase (menaquinone 8)
   2-Demethylmenaquinone 8 + S-Adenosyl-L-methionine <-> S-Adenosyl-L-homocysteine + H+ + Menaquinone 8  (cytosol)
   Genes: 888807.3.1906.peg

11. 2 succinyl 6 hydroxy 2 4 cyclohexadiene 1 carboxylate synthase, EC 4.2.99.20, 2.2.1.9
   2-Oxoglutarate + H+ + Isochorismate <-> 2-Succinyl-6-hydroxy-2,4-cyclohexadiene-1-carboxylate + CO2 + Pyruvate  (cytosol)

12. O-succinylbenzoate-CoA synthase, EC 4.2.1.-
   2-Succinyl-6-hydroxy-2,4-cyclohexadiene-1-carboxylate -> H2O + o-Succinylbenzoate  (cytosol)

13. o-succinylbenzoate-CoA ligase, EC 6.2.1.26
   ATP + CoA + o-Succinylbenzoate -> AMP + Diphosphate + O-Succinylbenzoyl-CoA  (cytosol)

14. naphthoate synthase, EC 4.1.3.36
   O-Succinylbenzoyl-CoA -> CoA + 1,4-Dihydroxy-2-naphthoate  (cytosol)

15. 1,4-dihydroxy-2-naphthoate octaprenyltransferase
   1,4-Dihydroxy-2-naphthoate + all-trans-Octaprenyl diphosphate -> 2-Demethylmenaquinone 8 + CO2 + H+ + Diphosphate  (cytosol)

16. isochorismate synthase, EC 5.4.99.6
   chorismate <-> Isochorismate  (cytosol)